Alternate Carbon Metabolism in Geobacter sulfurreducens PCA
Subsystem of DatasetS2_GS_v3 (QCSB/FEM_GEM), a genome-scale metabolic model of Geobacter sulfurreducens PCA. It holds 19 reactions and 11 genes.
The model file names no subsystems; reactions are grouped by the subsystem or pathway that their identifiers have in BiGG, VMH, KEGG or MetaCyc, so a group may be only a fragment of its pathway.

1. arabinose-5-phosphate isomerase (A5PISO), EC 5.3.1.13
   D-Ribulose 5-phosphate ⇌ D-Arabinose 5-phosphate  (cytosol)

2. methylmalonyl-CoA epimerase (MME), EC 5.1.99.1
   (R)-Methylmalonyl-CoA ⇌ (S)-Methylmalonyl-CoA  (cytosol)

3. methylmalonyl-CoA decarboxylase (MMCD), EC 4.1.1.41, 4.1.1.9
   H+ + (S)-Methylmalonyl-CoA → CO2 + Propanoyl-CoA (C3:0CoA)  (cytosol)
   Genes: GSU3299

4. Phosphate acetyltransferase (PTA2), EC 2.3.1.222, 2.3.1.8
   Phosphate + Propanoyl-CoA (C3:0CoA) → CoA + Propanoyl phosphate  (cytosol)

5. phosphoglucomutase (PGMT), EC 5.4.2.2, 5.4.2.5, 5.4.2.8
   D-Glucose 1-phosphate ⇌ D-Glucose 6-phosphate  (cytosol)
   Genes: GSU2013 or GSU3321

6. alpha,alpha-trehalose-phosphate synthase (UDP-forming) (TRE6PS), EC 2.4.1.15
   UDPglucose + D-Glucose 6-phosphate → H+ + UDP + alpha,alpha'-Trehalose 6-phosphate  (cytosol)

7. phosphomannomutase (PMANM), EC 5.4.2.8
   D-Mannose 1-phosphate ⇌ D-Mannose 6-phosphate  (cytosol)
   Genes: GSU2013 or GSU3321

8. mannose-6-phosphate isomerase (MAN6PI), EC 5.3.1.8
   D-Mannose 6-phosphate ⇌ D-Fructose 6-phosphate  (cytosol)
   Genes: GSU1202 or GSU2364

9. UDPglucose 4-epimerase (UDPG4E), EC 5.1.3.2
   UDPglucose ⇌ UDPgalactose  (cytosol)
   Genes: GSU2240

10. aldehyde dehydrogenase (acetaldehyde, NAD) (ALDD2x), EC 1.2.1.3, 1.2.1.5
   H2O + NAD+ + Acetaldehyde → 2 H+ + Acetate + NADH  (cytosol)
   Genes: GSU0818

11. Amylomaltase (maltotetraose) (AMALT2), EC 2.4.1.25
   Maltose + Maltotetraose → D-Glucose + Maltopentaose  (cytosol)

12. Amylomaltase (maltopentaose) (AMALT3), EC 2.4.1.25
   Maltose + Maltopentaose → D-Glucose + Maltohexaose  (cytosol)

13. Glycolate oxidase (GLYCTO2)
   Glycolate + Ubiquinone-8 → Ubiquinol-8 + Glyoxylate  (cytosol)

14. Glycolate oxidase (GLYCTO3)
   Glycolate + Menaquinone 8 → Glyoxylate + Menaquinol 8  (cytosol)

15. Glycolate oxidase (GLYCTO4)
   Glycolate + 2-Demethylmenaquinone 8 → Glyoxylate + 2-Demethylmenaquinol 8  (cytosol)

16. glycerol kinase (GLYK), EC 2.7.1.30
   ATP + Glycerol → H+ + ADP + sn-Glycerol 3-phosphate  (cytosol)
   Genes: GSU2762

17. glycerol-3-phosphate dehydrogenase (NADP) (G3PD2), EC 1.1.1.94
   NADP+ + sn-Glycerol 3-phosphate → H+ + NADPH + Dihydroxyacetone phosphate  (cytosol)
   Genes: GSU0006

18. methylmalonyl-CoA mutase (MMM)
   (R)-Methylmalonyl-CoA → Succinyl-CoA  (cytosol)
   Genes: GSU1578 or GSU3302

19. 2-Oxobutanoate formate lyase (OBTFL), EC 2.3.1, 2.3.1.54
   CoA + 2-Oxobutanoate → Formate + Propanoyl-CoA (C3:0CoA)  (cytosol)